Pathway: Protein export - Burkholderia sp. KJ006
KEGG pathway buk03060
Organism: Burkholderia sp. KJ006 (Prokaryotes > Bacteria > Betaproteobacteria > Burkholderia)
Genes are placed on KEGG's reference pathway by orthology. The organism may not use every step.
Class: Genetic Information Processing > Folding, sorting and degradation

The protein export is the active transport of proteins from the cytoplasm to the exterior of the cell, or to the periplasmic compartment in Gram-negative bacteria. The sec dependent pathway is the general protein export system that transports newly synthesized proteins into or across the cell membrane. The translocation channel is formed from a conserved trimeric membrane protein complex, called the Sec61/SecY complex. The twin-arginine translocation (Tat) pathway is another protein transport system that transports folded proteins in bacteria, archaea, and chloroplasts. Many Tat systems comprise three functionally different membrane proteins, TatA, TatB, and TatC, but TatA and TatE seem to have overlapping functions, with TatA having by far the more important role.

Genes
  MYA_0289: Preprotein translocase secY subunit [K03076]
  MYA_0255: Preprotein translocase subunit SecE [K03073]
  MYA_2042: Preprotein translocase subunit SecG [K03075]
  MYA_0627: Protein-export membrane protein SecD [K03072]
  MYA_0626: Protein-export membrane protein SecF [K03074]
  MYA_0628: Preprotein translocase subunit YajC [K03210]
  MYA_2924: Inner membrane protein translocase component YidC [K03217]
  MYA_0482: Protein export cytoplasm protein SecA ATPase RNA helicase [K03070; EC 7.4.2.8]
  MYA_2613: Protein export cytoplasm chaperone protein (SecB, maintains protein to be exported in unfolded state) [K03071]
  MYA_0506: Signal recognition particle, subunit Ffh SRP54 [K03106; EC 3.6.5.4]
  MYA_2570: Signal recognition particle receptor protein FtsY [K03110]
  MYA_4550: Arsenical pump-driving ATPase [K01551; EC 7.3.2.7, 7.3.-.-]
  MYA_0354: Twin-arginine translocation protein TatA [K03116]
  MYA_0355: Twin-arginine translocation protein TatB [K03117]
  MYA_0356: Twin-arginine translocation protein TatC [K03118]
  MYA_1027: Signal peptidase I [K03100; EC 3.4.21.89]
  MYA_2278: Lipoprotein signal peptidase [K03101; EC 3.4.23.36]
